M_xanthus_V4_efflux_P_Yeast (BondonMickael/M_xanthus-E_coli-Predation): Pyruvate metabolism
Organism: an organism or community that the file does not name
8 reactions and 9 genes.
The model file names no subsystems; reactions are grouped by the subsystem or pathway that their identifiers have in BiGG, VMH, KEGG or MetaCyc, so a group may be only a fragment of its pathway.

reaction | equation | compartment | EC | gene rule | PMID
rxn00251_c: phosphate:oxaloacetate carboxy-lyase (adding phosphate;phosphoenolpyruvate-forming) [c] | H+ + Oxaloacetate + Phosphate <-> CO2 + H2O + Phosphoenolpyruvate | cytosol | 4.1.1.31 | MXAN_4571 | -
rxn00227_c: Acetyl phosphate phosphohydrolase | Acetylphosphate + H2O -> Acetate + H+ + Phosphate | cytosol | 3.6.1.7 | MXAN_5638 | -
rxn01241_c: Dihydrolipoamide:NAD+ oxidoreductase | Dihydrolipoamide + NAD <-> H+ + Lipoamide + NADH | cytosol | 1.8.1.4 | MXAN_4219 or MXAN_4219 | -
rxn01274_c: (R)-S-Lactoylglutathione hydrolase [c] | H2O + (R)-S-Lactoylglutathione -> GSH + H+ + D-Lactate | cytosol | 3.1.2.6 | MXAN_0926 | -
rxn01834_c: (R)-S-Lactoylglutathione methylglyoxal-lyase (isomerizing) | (R)-S-Lactoylglutathione <-> GSH + 2-Oxopropanal | cytosol | 4.4.1.5 | MXAN_1718 and MXAN_0480 | -
rxn00500_c: (R)-Lactate:NAD+ oxidoreductase | D-Lactate + NAD <-> H+ + NADH + Pyruvate | cytosol | 1.1.1.28 | MXAN_7165 | -
rxn00147_c: ATP:pyruvate,water phosphotransferase | ATP + H2O + Pyruvate -> AMP + 2 H+ + Phosphoenolpyruvate + Phosphate | cytosol | 2.7.9.2 | MXAN_6800 | -
rxn00330_c: acetyl-CoA:glyoxylate C-acetyltransferase (thioester-hydrolysing, carboxymethyl-forming) [c] | CoA + H+ + L-Malate <-> Acetyl-CoA + Glyoxalate + H2O | cytosol | 4.1.3.2, 2.3.3.9 | MXAN_6441 | -